One subsystem of model_WT_Acetone_iML1515 (anicetdji/metabolic-modelling), a genome-scale metabolic model of Escherichia coli str. K-12 substr. MG1655: 276 reactions and 9 genes (part 2 of 2).
The model file names no subsystems; reactions are grouped by the subsystem or pathway that their identifiers have in BiGG, VMH, KEGG or MetaCyc, so a group may be only a fragment of its pathway.

- Glycerol 2-phosphate [extracellular space] ⇌ Glycerol 2-phosphate [periplasm]. Glycerol-2-phosphate transport via diffusion (extracellular to periplasm), encoded by phoE [b0241] or ompF [b0929] or ompN [b1377] or ompC [b2215].
- Glycerol 3-phosphate [extracellular space] ⇌ Glycerol 3-phosphate [periplasm]. Glycerol-3-phosphate transport via diffusion (extracellular to periplasm), encoded by phoE [b0241] or ompF [b0929] or ompN [b1377] or ompC [b2215].
- (R)-Glycerate [extracellular space] ⇌ (R)-Glycerate [periplasm]. D-glycerate transport via diffusion (extracellular to periplasm), encoded by phoE [b0241] or ompF [b0929] or ompN [b1377] or ompC [b2215].
- Glycolate [extracellular space] ⇌ Glycolate [periplasm]. Glycolate transport via diffusion (extracellular to periplasm), encoded by phoE [b0241] or ompF [b0929] or ompN [b1377] or ompC [b2215].
- Glycerol [extracellular space] ⇌ Glycerol [periplasm]. Glycerol transport via diffusion (extracellular to periplasm), encoded by phoE [b0241] or ompF [b0929] or ompN [b1377] or ompC [b2215].
- Glycine [extracellular space] ⇌ Glycine [periplasm]. Glycine transport via diffusion (extracellular to periplasm), encoded by phoE [b0241] or ompF [b0929] or ompN [b1377] or ompC [b2215].
- GMP [extracellular space] ⇌ GMP [periplasm]. GMP transport via diffusion (extracellular to periplasm), encoded by ompC [b2215] or phoE [b0241] or ompF [b0929] or ompN [b1377].
- Guanosine [extracellular space] ⇌ Guanosine [periplasm]. Guanosine transport via diffusion (extracellular to periplasm), encoded by phoE [b0241] or ompF [b0929] or ompN [b1377] or ompC [b2215].
- Oxidized glutathione [extracellular space] ⇌ Oxidized glutathione [periplasm]. Glutathione (ox) transport via diffusion (extracellular to periplasm), encoded by phoE [b0241] or ompF [b0929] or ompN [b1377] or ompC [b2215].
- Reduced glutathione [extracellular space] ⇌ Reduced glutathione [periplasm]. Glutathione transport via diffusion (extracellular to periplasm), encoded by phoE [b0241] or ompF [b0929] or ompN [b1377] or ompC [b2215].
- GTP [extracellular space] ⇌ GTP [periplasm]. GTP transport via diffusion (extracellular to periplasm), encoded by ompN [b1377] or ompC [b2215] or phoE [b0241] or ompF [b0929].
- Hydrogen peroxide [extracellular space] ⇌ Hydrogen peroxide [periplasm]. Hydrogen peroxide transport via diffusion (external), encoded by phoE [b0241] or ompF [b0929] or ompN [b1377] or ompC [b2215].
- H2O [extracellular space] ⇌ H2O [periplasm]. H2O transport via diffusion (extracellular to periplasm), encoded by ompL [b3875] or spontaneous or ompG [b1319] or ompA [b0957] or ompC [b2215] or phoE [b0241] or ompN [b1377] or ompF [b0929].
- Hydrogen sulfide [extracellular space] ⇌ Hydrogen sulfide [periplasm]. H2s transport via diffusion (extracellular to periplasm), encoded by ompN [b1377] or ompC [b2215] or phoE [b0241] or ompF [b0929].
- Hydrogen [extracellular space] ⇌ Hydrogen [periplasm]. Hydrogen transport via diffusion (extracellular to periplasm), encoded by phoE [b0241] or ompF [b0929] or ompN [b1377] or ompC [b2215].
- 3-hydroxycinnamic acid [extracellular space] ⇌ 3-hydroxycinnamic acid [periplasm]. 3-hydroxycinnamic acid transport via diffusion (extracellular to periplasm), encoded by phoE [b0241] or ompF [b0929] or ompN [b1377] or ompC [b2215].
- Mercury charged 2 [extracellular space] ⇌ Mercury charged 2 [periplasm]. Mercury (Hg+2) transport via diffusion (extracellular to periplasm), encoded by phoE [b0241] or ompF [b0929] or ompN [b1377] or ompC [b2215].
- L-Histidine [extracellular space] ⇌ L-Histidine [periplasm]. L-histidine transport via diffusion (extracellular to periplasm), encoded by phoE [b0241] or ompF [b0929] or ompN [b1377] or ompC [b2215].
- L-Homoserine [extracellular space] ⇌ L-Homoserine [periplasm]. L-homoserine transport via diffusion (extracellular to periplasm), encoded by phoE [b0241] or ompF [b0929] or ompN [b1377] or ompC [b2215].
- 3-(3-hydroxy-phenyl)propionate [extracellular space] ⇌ 3-(3-hydroxy-phenyl)propionate [periplasm]. 3-(3-hydroxyphenyl)propionate transport via diffusion (extracellular to periplasm), encoded by ompF [b0929] or ompN [b1377] or ompC [b2215] or phoE [b0241].
- Hexanoate (n-C6:0) [extracellular space] ⇌ Hexanoate (n-C6:0) [periplasm]. Hexanoate transport via diffusion (extracellular to periplasm), encoded by phoE [b0241] or ompF [b0929] or ompN [b1377] or ompC [b2215].
- Hypoxanthine [extracellular space] ⇌ Hypoxanthine [periplasm]. Hypoxanthine transport via diffusion (extracellular to periplasm), encoded by ompC [b2215] or phoE [b0241] or ompF [b0929] or ompN [b1377].
- H+ [extracellular space] ⇌ H+ [periplasm]. Proton transport via diffusion (extracellular to periplasm), encoded by phoE [b0241] or ompF [b0929] or ompN [b1377] or ompC [b2215].
- L-Idonate [extracellular space] ⇌ L-Idonate [periplasm]. L-idonate transport via diffusion (extracellular to periplasm), encoded by phoE [b0241] or ompF [b0929] or ompN [b1377] or ompC [b2215].
- L-Isoleucine [extracellular space] ⇌ L-Isoleucine [periplasm]. L-isoleucine transport via diffusion (extracellular to periplasm), encoded by phoE [b0241] or ompF [b0929] or ompN [b1377] or ompC [b2215].
- IMP [extracellular space] ⇌ IMP [periplasm]. IMP transport via diffusion (extracellular to periplasm), encoded by phoE [b0241] or ompF [b0929] or ompN [b1377] or ompC [b2215].
- Indole [extracellular space] ⇌ Indole [periplasm]. Indole transport via diffusion (extracellular to periplasm), encoded by phoE [b0241] or ompF [b0929] or ompN [b1377] or ompC [b2215].
- Myo-Inositol [extracellular space] ⇌ Myo-Inositol [periplasm]. Inositol transport via diffusion (extracellular to periplasm), encoded by phoE [b0241] or ompF [b0929] or ompN [b1377] or ompC [b2215].
- Isethionic acid [extracellular space] ⇌ Isethionic acid [periplasm]. Isethionate transport via diffusion (extracellular to periplasm), encoded by phoE [b0241] or ompF [b0929] or ompN [b1377] or ompC [b2215].
- Potassium [extracellular space] ⇌ Potassium [periplasm]. Potassium transport via diffusion (extracellular to periplasm), encoded by phoE [b0241] or ompF [b0929] or ompN [b1377] or ompC [b2215].
- L-alanine-D-glutamate [extracellular space] ⇌ L-alanine-D-glutamate [periplasm]. L-alanyl-D-glutamate transport via diffusion (extracellular to periplasm), encoded by ompC [b2215] or ompN [b1377] or phoE [b0241] or ompF [b0929].
- L-alanine-L-glutamate [extracellular space] ⇌ L-alanine-L-glutamate [periplasm]. L-alanyl-L-glutamate transport via diffusion (extracellular to periplasm), encoded by ompN [b1377] or phoE [b0241] or ompF [b0929] or ompC [b2215].
- Lactose [extracellular space] ⇌ Lactose [periplasm]. Lactose transport via diffusion (extracellular to periplasm), encoded by phoE [b0241] or ompF [b0929] or ompN [b1377] or ompC [b2215].
- L-Leucine [extracellular space] ⇌ L-Leucine [periplasm]. L-leucine transport via diffusion (extracellular to periplasm), encoded by phoE [b0241] or ompF [b0929] or ompN [b1377] or ompC [b2215].
- Lipoate [extracellular space] ⇌ Lipoate [periplasm]. Lipoate transport via diffusion (extracellular to periplasm), encoded by ompN [b1377] or ompC [b2215] or ompF [b0929] or phoE [b0241].
- L-Lysine [extracellular space] ⇌ L-Lysine [periplasm]. L-lysine transport via diffusion (extracellular to periplasm), encoded by phoE [b0241] or ompF [b0929] or ompN [b1377] or ompC [b2215].
- L-Lyxose [extracellular space] ⇌ L-Lyxose [periplasm]. L-Lyxose transport via diffusion (extracellular to periplasm), encoded by phoE [b0241] or ompF [b0929] or ompN [b1377] or ompC [b2215].
- L-Lactate [extracellular space] ⇌ L-Lactate [periplasm]. L-lactate transport via diffusion (extracellular to periplasm), encoded by ompF [b0929] or ompN [b1377] or ompC [b2215] or phoE [b0241].
- D-Malate [extracellular space] ⇌ D-Malate [periplasm]. D-Malate transport via diffusion (extracellular to periplasm), encoded by ompN [b1377] or ompC [b2215] or phoE [b0241] or ompF [b0929].
- L-Malate [extracellular space] ⇌ L-Malate [periplasm]. Malate transport via diffusion (extracellular to periplasm), encoded by phoE [b0241] or ompF [b0929] or ompN [b1377] or ompC [b2215].
- D-Mannose 6-phosphate [extracellular space] ⇌ D-Mannose 6-phosphate [periplasm]. Mannose 6-phosphate transport via diffusion (extracellular to periplasm), encoded by ompC [b2215] or phoE [b0241] or ompF [b0929] or ompN [b1377].
- 2(alpha-D-Mannosyl)-D-glycerate [extracellular space] ⇌ 2(alpha-D-Mannosyl)-D-glycerate [periplasm]. 2-O-alpha-mannosyl-D-glycerate transport via diffusion (extracellular to periplasm), encoded by phoE [b0241] or ompF [b0929] or ompN [b1377] or ompC [b2215].
- D-Mannose [extracellular space] ⇌ D-Mannose [periplasm]. D-mannose transport via diffusion (extracellular to periplasm), encoded by phoE [b0241] or ompF [b0929] or ompN [b1377] or ompC [b2215].
- Melibiose [extracellular space] ⇌ Melibiose [periplasm]. Melibiose transport via diffusion (extracellular to periplasm), encoded by phoE [b0241] or ompF [b0929] or ompN [b1377] or ompC [b2215].
- Methanol [extracellular space] ⇌ Methanol [periplasm]. Methanol transport via diffusion (extracellular to periplasm), encoded by ompF [b0929] or ompN [b1377] or ompC [b2215] or phoE [b0241].
- D-Methionine [extracellular space] ⇌ D-Methionine [periplasm]. D-methionine transport via diffusion (extracellular to periplasm), encoded by phoE [b0241] or ompF [b0929] or ompN [b1377] or ompC [b2215].
- L-Methionine Sulfoxide [extracellular space] ⇌ L-Methionine Sulfoxide [periplasm]. L-methionine S-oxide diffusion (extracellular), encoded by phoE [b0241] or ompF [b0929] or ompN [b1377] or ompC [b2215].
- L-methionine-R-sulfoxide [extracellular space] ⇌ L-methionine-R-sulfoxide [periplasm]. L-methionine R-oxide diffusion (extracellular), encoded by phoE [b0241] or ompF [b0929] or ompN [b1377] or ompC [b2215].
- L-Methionine [extracellular space] ⇌ L-Methionine [periplasm]. L-methionine transport via diffusion (extracellular to periplasm), encoded by phoE [b0241] or ompF [b0929] or ompN [b1377] or ompC [b2215].
- Magnesium [extracellular space] ⇌ Magnesium [periplasm]. Magnesium (Mg+2) transport via diffusion (extracellular to periplasm), encoded by phoE [b0241] or ompF [b0929] or ompN [b1377] or ompC [b2215].
- Minocycline [extracellular space] ⇌ Minocycline [periplasm]. Minocycline transport via diffusion (extracellular to periplasm), encoded by ompN [b1377] or phoE [b0241] or ompF [b0929] or ompC [b2215].
- S-Methyl-L-methionine [extracellular space] ⇌ S-Methyl-L-methionine [periplasm]. S-methyl-L-methionine transport via diffusion (extracellular to periplasm), encoded by phoE [b0241] or ompF [b0929] or ompN [b1377] or ompC [b2215].
- D-Mannitol [extracellular space] ⇌ D-Mannitol [periplasm]. Mannitol transport via diffusion (extracellular to periplasm), encoded by ompN [b1377] or ompC [b2215] or phoE [b0241] or ompF [b0929].
- Manganese [extracellular space] ⇌ Manganese [periplasm]. Manganese (Mn+2) transport via diffusion (extracellular to periplasm), encoded by phoE [b0241] or ompF [b0929] or ompN [b1377] or ompC [b2215].
- Molybdate [extracellular space] ⇌ Molybdate [periplasm]. Molybdate transport via diffusion (extracellular to periplasm), encoded by phoE [b0241] or ompF [b0929] or ompN [b1377] or ompC [b2215].
- Methanesulfonate [extracellular space] ⇌ Methanesulfonate [periplasm]. Methanesulfonate transport via diffusion (extracellular to periplasm), encoded by phoE [b0241] or ompF [b0929] or ompN [b1377] or ompC [b2215].
- Nitrous oxide [extracellular space] ⇌ Nitrous oxide [periplasm]. Nitrious oxide transport via diffusion (extracellular to periplasm), encoded by phoE [b0241] or ompF [b0929] or ompN [b1377] or ompC [b2215].
- Nicotinate [extracellular space] ⇌ Nicotinate [periplasm]. Nicotinic acid transport via diffusion (extracellular to periplasm), encoded by phoE [b0241] or ompF [b0929] or ompN [b1377] or ompC [b2215].
- Sodium [extracellular space] ⇌ Sodium [periplasm]. Sodium transport via diffusion (extracellular to periplasm), encoded by phoE [b0241] or ompF [b0929] or ompN [b1377] or ompC [b2215].
- Ammonium [extracellular space] ⇌ Ammonium [periplasm]. Ammonia transport via diffusion (extracellular to periplasm), encoded by ompN [b1377] or ompC [b2215] or phoE [b0241] or ompF [b0929].
- Nickel [extracellular space] ⇌ Nickel [periplasm]. Nickel transport via diffusion (extracellular to periplasm), encoded by phoE [b0241] or ompF [b0929] or ompN [b1377] or ompC [b2215].
- NMN [extracellular space] ⇌ NMN [periplasm]. NMN transport via diffusion (extracellular to periplasm), encoded by phoE [b0241] or ompF [b0929] or ompN [b1377] or ompC [b2215].
- Nitrite [extracellular space] ⇌ Nitrite [periplasm]. Nitrite transport via diffusion (extracellular to periplasm), encoded by phoE [b0241] or ompF [b0929] or ompN [b1377] or ompC [b2215].
- Nitrate [extracellular space] ⇌ Nitrate [periplasm]. Nitrate transport via diffusion (extracellular to periplasm), encoded by ompN [b1377] or phoE [b0241] or ompF [b0929] or ompC [b2215].
- Nitric oxide [extracellular space] ⇌ Nitric oxide [periplasm]. Nitric oxide transport via diffusion (extracellular to periplasm), encoded by phoE [b0241] or ompF [b0929] or ompN [b1377] or ompC [b2215].
- Superoxide anion [extracellular space] ⇌ Superoxide anion [periplasm]. Superoxide anion transport via diffusion (extracellular to periplasm), encoded by ompN [b1377] or ompC [b2215] or phoE [b0241] or ompF [b0929].
- O2 [extracellular space] ⇌ O2 [periplasm]. Oxygen transport via diffusion (extracellular to periplasm), encoded by phoE [b0241] or ompF [b0929] or ompN [b1377] or ompC [b2215].
- Octanoate (n-C8:0) [extracellular space] ⇌ Octanoate (n-C8:0) [periplasm]. Octanoate transport via diffusion (extracellular to periplasm), encoded by phoE [b0241] or ompF [b0929] or ompN [b1377] or ompC [b2215].
- Ornithine [extracellular space] ⇌ Ornithine [periplasm]. Ornithine transport via diffusion (extracellular to periplasm), encoded by phoE [b0241] or ompF [b0929] or ompN [b1377] or ompC [b2215].
- Orotate [extracellular space] ⇌ Orotate [periplasm]. Orotate transport via diffusion (extracellular to periplasm), encoded by ompN [b1377] or ompF [b0929] or ompC [b2215] or phoE [b0241].
- Phenylacetaldehyde [extracellular space] ⇌ Phenylacetaldehyde [periplasm]. Phenethylacetaldehyde transport via diffusion (extracellular to periplasm), encoded by phoE [b0241] or ompF [b0929] or ompN [b1377] or ompC [b2215].
- Phenethylamine [extracellular space] ⇌ Phenethylamine [periplasm]. Phenethylamine transport via diffusion (extracellular to periplasm), encoded by phoE [b0241] or ompF [b0929] or ompN [b1377] or ompC [b2215].
- L-Phenylalanine [extracellular space] ⇌ L-Phenylalanine [periplasm]. L-phenylalanine transport via diffusion (extracellular to periplasm), encoded by phoE [b0241] or ompF [b0929] or ompN [b1377] or ompC [b2215].
- Phosphate [extracellular space] ⇌ Phosphate [periplasm]. Phosphate transport via diffusion (extracellular to periplasm), encoded by phoE [b0241] or ompF [b0929] or ompN [b1377] or ompC [b2215].
- (R)-Pantothenate [extracellular space] ⇌ (R)-Pantothenate [periplasm]. Pantothenate transport via diffusion (extracellular to periplasm), encoded by phoE [b0241] or ompF [b0929] or ompN [b1377] or ompC [b2215].
- Propanal [extracellular space] ⇌ Propanal [periplasm]. Propanal transport via diffusion (extracellular to periplasm), encoded by phoE [b0241] or ompF [b0929] or ompN [b1377] or ompC [b2215].
- Propionate (n-C3:0) [extracellular space] ⇌ Propionate (n-C3:0) [periplasm]. Propionate transport via diffusion, encoded by phoE [b0241] or ompN [b1377] or ompF [b0929] or ompC [b2215].
- Phenylpropanoate [extracellular space] ⇌ Phenylpropanoate [periplasm]. 3-phenylpropionate transport via diffusion (extracellular to periplasm), encoded by phoE [b0241] or ompF [b0929] or ompN [b1377] or ompC [b2215].
- Phosphonate [extracellular space] ⇌ Phosphonate [periplasm]. Phosphonate transport via diffusion (extracellular to periplasm), encoded by phoE [b0241] or ompF [b0929] or ompN [b1377] or ompC [b2215].
- L-Prolinylglycine [extracellular space] ⇌ L-Prolinylglycine [periplasm]. L-Prolinylglycine transport via diffusion (extracellular to periplasm), encoded by phoE [b0241] or ompF [b0929] or ompN [b1377] or ompC [b2215].
- L-Proline [extracellular space] ⇌ L-Proline [periplasm]. L-proline transport via diffusion (extracellular to periplasm), encoded by ompN [b1377] or ompC [b2215] or phoE [b0241] or ompF [b0929].
- Psicoselysine [extracellular space] ⇌ Psicoselysine [periplasm]. Psicoselysine transporter via diffusion (extracellular), encoded by ompF [b0929] or ompC [b2215] or ompN [b1377] or phoE [b0241].
- O-Phospho-L-serine [extracellular space] ⇌ O-Phospho-L-serine [periplasm]. Phospho-L-serine transport via diffusion (extracellular to periplasm), encoded by phoE [b0241] or ompF [b0929] or ompN [b1377] or ompC [b2215].
- Pseudouridine [extracellular space] ⇌ Pseudouridine [periplasm]. Pseudouridine transport via diffusion (extracellular to periplasm), encoded by ompF [b0929] or ompN [b1377] or ompC [b2215] or phoE [b0241].
- Putrescine [extracellular space] ⇌ Putrescine [periplasm]. Putrescine transport via diffusion (extracellular to periplasm), encoded by phoE [b0241] or ompF [b0929] or ompN [b1377] or ompC [b2215].
- Pyridoxamine [extracellular space] ⇌ Pyridoxamine [periplasm]. Pyridoxamine transport via diffusion (extracellular), encoded by ompC [b2215] or ompF [b0929] or ompN [b1377] or phoE [b0241].
- Pyridoxine [extracellular space] ⇌ Pyridoxine [periplasm]. Pyridoxine transport via diffusion (extracellular), encoded by ompC [b2215] or ompF [b0929] or ompN [b1377] or phoE [b0241].
- Pyridoxal [extracellular space] ⇌ Pyridoxal [periplasm]. Pyridoxal transport via diffusion (extracellular), encoded by ompC [b2215] or ompF [b0929] or ompN [b1377] or phoE [b0241].
- Pyruvate [extracellular space] ⇌ Pyruvate [periplasm]. Pyruvate transport via diffusion (extracellular to periplasm), encoded by phoE [b0241] or ompF [b0929] or ompN [b1377] or ompC [b2215].
- Quinate [extracellular space] ⇌ Quinate [periplasm]. Quinate transport via diffusion (extracellular to periplasm), encoded by ompC [b2215] or ompN [b1377] or phoE [b0241] or ompF [b0929].
- Alpha-D-Ribose 5-phosphate [extracellular space] ⇌ Alpha-D-Ribose 5-phosphate [periplasm]. Ribose 5-phosphate transport via diffusion (extracellular to periplasm), encoded by phoE [b0241] or ompF [b0929] or ompN [b1377] or ompC [b2215].
- D-Ribose [extracellular space] ⇌ D-Ribose [periplasm]. Ribose transport via diffusion (extracellular to periplasm), encoded by phoE [b0241] or ompF [b0929] or ompN [b1377] or ompC [b2215].
- L-Rhamnose [extracellular space] ⇌ L-Rhamnose [periplasm]. L-rhamnose transport via diffusion (extracellular to periplasm), encoded by phoE [b0241] or ompC [b2215] or ompF [b0929] or ompN [b1377].
- D-Sorbitol [extracellular space] ⇌ D-Sorbitol [periplasm]. D-sorbitol transport via diffusion (extracellular to periplasm), encoded by phoE [b0241] or ompF [b0929] or ompN [b1377] or ompC [b2215].
- Selenate [extracellular space] ⇌ Selenate [periplasm]. Selenate transport via diffusion (extracellular to periplasm), encoded by ompN [b1377] or ompF [b0929] or ompC [b2215] or phoE [b0241].
- L-Serine [extracellular space] ⇌ L-Serine [periplasm]. L-serine transport via diffusion (extracellular to periplasm), encoded by phoE [b0241] or ompF [b0929] or ompN [b1377] or ompC [b2215].
- Shikimate [extracellular space] ⇌ Shikimate [periplasm]. Shikimate transport via diffusion (extracellular to periplasm), encoded by phoE [b0241] or ompF [b0929] or ompN [b1377] or ompC [b2215].
- Selenite [extracellular space] ⇌ Selenite [periplasm]. Selenite transport via diffusion (extracellular to periplasm), encoded by ompN [b1377] or ompF [b0929] or ompC [b2215] or phoE [b0241].
- Sulfur dioxide [extracellular space] ⇌ Sulfur dioxide [periplasm]. SO2 transport via diffusion (extracellular to periplasm), encoded by phoE [b0241] or ompF [b0929] or ompN [b1377] or ompC [b2215].
- Sulfite [extracellular space] ⇌ Sulfite [periplasm]. Sulfite transport via diffusion (extracellular to periplasm), encoded by phoE [b0241] or ompF [b0929] or ompN [b1377] or ompC [b2215].
- Sulfate [extracellular space] ⇌ Sulfate [periplasm]. Sulfate transport via diffusion (extracellular to periplasm), encoded by phoE [b0241] or ompF [b0929] or ompN [b1377] or ompC [b2215].
- Spermidine [extracellular space] ⇌ Spermidine [periplasm]. Spermidine transport via diffusion (extracellular to periplasm), encoded by ompC [b2215] or phoE [b0241] or ompF [b0929] or ompN [b1377].
- Succinate [extracellular space] ⇌ Succinate [periplasm]. Succinate transport via diffusion (extracellular to periplasm), encoded by phoE [b0241] or ompF [b0929] or ompN [b1377] or ompC [b2215].
- Sucrose [extracellular space] ⇌ Sucrose [periplasm]. Sucrose transport transport via diffusion (extracellular to periplasm), encoded by phoE [b0241] or ompF [b0929] or ompN [b1377] or ompC [b2215].
- Sulfoacetate [extracellular space] ⇌ Sulfoacetate [periplasm]. Sulfoaceate transport via diffusion (extracellular to periplasm), encoded by ompN [b1377] or ompC [b2215] or phoE [b0241] or ompF [b0929].
- D-tartrate [extracellular space] ⇌ D-tartrate [periplasm]. D-tartrate transport via diffusion (extracellular to periplasm), encoded by ompN [b1377] or ompC [b2215] or phoE [b0241] or ompF [b0929].
- L-tartrate [extracellular space] ⇌ L-tartrate [periplasm]. Tartrate transport via diffusion (extracellular to periplasm), encoded by phoE [b0241] or ompF [b0929] or ompN [b1377] or ompC [b2215].
- Taurine [extracellular space] ⇌ Taurine [periplasm]. Taurine transport via diffusion (extracellular to periplasm), encoded by phoE [b0241] or ompF [b0929] or ompN [b1377] or ompC [b2215].
- Thiocyanate [extracellular space] ⇌ Thiocyanate [periplasm]. Thiocyanate transport via diffusion (extracellular to periplasm), encoded by phoE [b0241] or ompF [b0929] or ompN [b1377] or ompC [b2215].
- Thymidine [extracellular space] ⇌ Thymidine [periplasm]. Thymidine transport via diffusion (extracellular to periplasm), encoded by phoE [b0241] or ompF [b0929] or ompN [b1377] or ompC [b2215].
- Thiamin [extracellular space] ⇌ Thiamin [periplasm]. Thiamine transport via diffusion (extracellular to periplasm), encoded by phoE [b0241] or ompF [b0929] or ompN [b1377] or ompC [b2215].
- L-Threonine O-3-phosphate [extracellular space] ⇌ L-Threonine O-3-phosphate [periplasm]. Phospho-L-threonine transport via diffusion (extracellular to periplasm), encoded by phoE [b0241] or ompF [b0929] or ompN [b1377] or ompC [b2215].
- L-Threonine [extracellular space] ⇌ L-Threonine [periplasm]. L-threonine transport via diffusion (extracellular to periplasm), encoded by phoE [b0241] or ompF [b0929] or ompN [b1377] or ompC [b2215].
- Thymine [extracellular space] ⇌ Thymine [periplasm]. Thymine transport via diffusion (extracellular to periplasm), encoded by phoE [b0241] or ompN [b1377] or ompC [b2215] or ompF [b0929].
- Trimethylamine N-oxide [extracellular space] ⇌ Trimethylamine N-oxide [periplasm]. Trimethylamine N-oxide transport via diffusion (extracellular to periplasm), encoded by phoE [b0241] or ompF [b0929] or ompN [b1377] or ompC [b2215].
- Trimethylamine [extracellular space] ⇌ Trimethylamine [periplasm]. Trimethylamine transport via diffusion (extracellular to periplasm), encoded by phoE [b0241] or ompF [b0929] or ompN [b1377] or ompC [b2215].
- Trehalose [extracellular space] ⇌ Trehalose [periplasm]. Trehalose transport via diffusion (extracellular to periplasm), encoded by phoE [b0241] or ompF [b0929] or ompN [b1377] or ompC [b2215].
- L-Tryptophan [extracellular space] ⇌ L-Tryptophan [periplasm]. L-tryptophan transport via diffusion (extracellular to periplasm), encoded by phoE [b0241] or ompF [b0929] or ompN [b1377] or ompC [b2215].
- Thiosulfate [extracellular space] ⇌ Thiosulfate [periplasm]. Thiosulfate transport via diffusion (extracellular to periplasm), encoded by phoE [b0241] or ompF [b0929] or ompN [b1377] or ompC [b2215].
- Tetracycline [extracellular space] ⇌ Tetracycline [periplasm]. Tetracycline transport via diffusion (extracellular to periplasm), encoded by ompF [b0929] or phoE [b0241] or ompN [b1377] or ompC [b2215].
- Tungstate [extracellular space] ⇌ Tungstate [periplasm]. Tungstate transport via diffusion (extracellular to periplasm), encoded by ompF [b0929] or ompC [b2215] or ompN [b1377] or phoE [b0241].
- Tyramine [extracellular space] ⇌ Tyramine [periplasm]. Tyramine transport via diffusion (extracellular to periplasm), encoded by phoE [b0241] or ompF [b0929] or ompN [b1377] or ompC [b2215].
- Phosphotyrosine [extracellular space] ⇌ Phosphotyrosine [periplasm]. Phopho-L-tyrosine transport via diffusion (extracellular to periplasm), encoded by phoE [b0241] or ompF [b0929] or ompN [b1377] or ompC [b2215].
- L-Tyrosine [extracellular space] ⇌ L-Tyrosine [periplasm]. L-tyrosine transport via diffusion (extracellular to periplasm), encoded by phoE [b0241] or ompF [b0929] or ompN [b1377] or ompC [b2215].
- UDP-N-acetyl-D-glucosamine [extracellular space] ⇌ UDP-N-acetyl-D-glucosamine [periplasm]. UDP-N-acetyl-D-glucosamine transport via diffusion (extracellular to periplasm), encoded by phoE [b0241] or ompF [b0929] or ompN [b1377] or ompC [b2215].
- UDP-N-acetyl-D-galactosamine [extracellular space] ⇌ UDP-N-acetyl-D-galactosamine [periplasm]. UDP-N-acetyl-D-galactosamine transport via diffusion (extracellular to periplasm), encoded by phoE [b0241] or ompF [b0929] or ompN [b1377] or ompC [b2215].
- UDPgalactose [extracellular space] ⇌ UDPgalactose [periplasm]. UDPgalactose transport via diffusion (extracellular to periplasm), encoded by ompF [b0929] or ompN [b1377] or ompC [b2215] or phoE [b0241].
- UDP-D-glucuronate [extracellular space] ⇌ UDP-D-glucuronate [periplasm]. UDP-D-glucuronate transport via diffusion (extracellular to periplasm), encoded by phoE [b0241] or ompF [b0929] or ompN [b1377] or ompC [b2215].
- UDPglucose [extracellular space] ⇌ UDPglucose [periplasm]. UDPglucose transport via diffusion (extracellular to periplasm), encoded by phoE [b0241] or ompF [b0929] or ompN [b1377] or ompC [b2215].
- UMP [extracellular space] ⇌ UMP [periplasm]. UMP transport via diffusion (extracellular to periplasm), encoded by ompF [b0929] or ompN [b1377] or ompC [b2215] or phoE [b0241].
- Urate [extracellular space] ⇌ Urate [periplasm]. Uric acid transport, encoded by ompC [b2215] or phoE [b0241] or ompF [b0929] or ompN [b1377].
- Uracil [extracellular space] ⇌ Uracil [periplasm]. Uracil transport via diffusion (extracellular to periplasm), encoded by phoE [b0241] or ompF [b0929] or ompN [b1377] or ompC [b2215].
- Urea [extracellular space] ⇌ Urea [periplasm]. Urea transport via diffusion (extracellular to periplasm), encoded by phoE [b0241] or ompF [b0929] or ompN [b1377] or ompC [b2215].
- L-Valine [extracellular space] ⇌ L-Valine [periplasm]. L-valine transport via diffusion (extracellular to periplasm), encoded by phoE [b0241] or ompF [b0929] or ompN [b1377] or ompC [b2215].
- Xanthine [extracellular space] ⇌ Xanthine [periplasm]. Xanthine transport via diffusion (extracellular to periplasm), encoded by phoE [b0241] or ompF [b0929] or ompN [b1377] or ompC [b2215].
- Xanthosine 5'-phosphate [extracellular space] ⇌ Xanthosine 5'-phosphate [periplasm]. XMP transport via diffusion (extracellular to periplasm), encoded by phoE [b0241] or ompF [b0929] or ompN [b1377] or ompC [b2215].
- Xanthosine [extracellular space] ⇌ Xanthosine [periplasm]. Xanthosine transport via diffusion (extracellular to periplasm), encoded by phoE [b0241] or ompF [b0929] or ompN [b1377] or ompC [b2215].
- L-Xylulose [extracellular space] ⇌ L-Xylulose [periplasm]. L-xylulose transport via diffusion (extracellular to periplasm), encoded by phoE [b0241] or ompF [b0929] or ompN [b1377] or ompC [b2215].
- D-Xylose [extracellular space] ⇌ D-Xylose [periplasm]. D-xylose transport via diffusion (extracellular to periplasm), encoded by phoE [b0241] or ompF [b0929] or ompN [b1377] or ompC [b2215].
- Zinc [extracellular space] ⇌ Zinc [periplasm]. Zinc (Zn+2) transport via diffusion (extracellular to periplasm), encoded by phoE [b0241] or ompF [b0929] or ompN [b1377] or ompC [b2215].

Subsystem: Transport, Outer Membrane Porin